Porphyrin and chlorophyll metabolism in an organism or community that the file does not name
Subsystem of Pseudomonas_E_yamanorum_MAG_01__testmultiplegenomes_RAST_fbamodel_SEED_model (TheMEMOLab/SalmonMicrobialGenomeAtlas_SMGA), a genome-scale metabolic model of an organism or community that the file does not name. It holds 22 reactions and 16 genes.
The model file names no subsystems; reactions are grouped by the subsystem or pathway that their identifiers have in BiGG, VMH, KEGG or MetaCyc, so a group may be only a fragment of its pathway.

1. Uroporphyrinogen I carboxy-lyase, EC 4.1.1.37
   4 H+ + UroporphyrinogenI => 4 CO2 + CoproporphyrinogenI  (cytosol_0)
   Genes: Pseudomonas_E_yamanorum_MAG_01__testmultiplegenomes.RAST.CDS.437

2. S-Adenosyl-L-methionine:precorrin-4 C20-methyltransferase, EC 2.1.1.130
   S-Adenosyl-L-methionine + Precorrin 2 <=> S-Adenosyl-homocysteine + H+ + Precorrin 3A  (cytosol_0)
   Genes: Pseudomonas_E_yamanorum_MAG_01__testmultiplegenomes.RAST.CDS.3502 or Pseudomonas_E_yamanorum_MAG_01__testmultiplegenomes.RAST.CDS.3500

3. S-adenosyl-L-methionine:precorrin-4 C11 methyltransferase, EC 2.1.1.133
   S-Adenosyl-L-methionine + Precorrin 4 <=> S-Adenosyl-homocysteine + H+ + Precorrin 5  (cytosol_0)
   Genes: Pseudomonas_E_yamanorum_MAG_01__testmultiplegenomes.RAST.CDS.1129

4. S-Adenosyl-L-methionine:precorrin-3B C17-methyltransferase, EC 2.1.1.131
   S-Adenosyl-L-methionine + Precorrin 3B <=> S-Adenosyl-homocysteine + 2 H+ + Precorrin 4  (cytosol_0)
   Genes: Pseudomonas_E_yamanorum_MAG_01__testmultiplegenomes.RAST.CDS.3499

5. ATP:cob(I)yrinic acid-a,c-diamide Cobeta-adenosyltransferase, EC 2.5.1.17
   ATP + H+ + Cob(I)yrinate diamide => Triphosphate + Adenosyl cobyrinate diamide  (cytosol_0)
   Genes: Pseudomonas_E_yamanorum_MAG_01__testmultiplegenomes.RAST.CDS.601 or Pseudomonas_E_yamanorum_MAG_01__testmultiplegenomes.RAST.CDS.289

6. 5 aminolevulinate hydro lyase adding 5 aminolevulinate and cyclizing porphobilinogen forming, EC 4.2.1.24
   2 5-Aminolevulinate => 2 H2O + H+ + Porphobilinogen  (cytosol_0)
   Genes: Pseudomonas_E_yamanorum_MAG_01__testmultiplegenomes.RAST.CDS.1483 or Pseudomonas_E_yamanorum_MAG_01__testmultiplegenomes.RAST.CDS.1573

7. porphobilinogen 4 2 carboxyethyl 3 carboxymethylpyrrol 2 ylmethyltransferase hydrolysing, EC 2.5.1.61, 4.3.1.8
   4 Porphobilinogen + H2O => Hydroxymethylbilane + 4 NH3  (cytosol_0)
   Genes: unknown gene

8. Hydroxymethylbilane hydro-lyase(cyclizing), EC 4.2.1.75
   Hydroxymethylbilane => H2O + UroporphyrinogenIII  (cytosol_0)
   Genes: unknown gene

9. Uroporphyrinogen-III carboxy-lyase, EC 4.1.1.37
   4 H+ + UroporphyrinogenIII => 4 CO2 + CoproporphyrinogenIII  (cytosol_0)
   Genes: Pseudomonas_E_yamanorum_MAG_01__testmultiplegenomes.RAST.CDS.437

10. S-Adenosyl-L-methionine:uroporphyrin-III C-methyltransferase, EC 1.3.1.76
   NAD + Precorrin 2 <=> NADH + 2 H+ + Sirohydrochlorin  (cytosol_0)
   Genes: Pseudomonas_E_yamanorum_MAG_01__testmultiplegenomes.RAST.CDS.2968

11. S-Adenosyl-L-methionine:uroporphyrin-III C-methyltransferase, EC 4.99.1.4
   2 H+ + Siroheme <=> Sirohydrochlorin + Fe2+  (cytosol_0)
   Genes: Pseudomonas_E_yamanorum_MAG_01__testmultiplegenomes.RAST.CDS.2968

12. protoheme ferro lyase protoporphyrin forming, EC 4.99.1.1
   Protoporphyrin + Fe2+ <=> Heme + 2 H+  (cytosol_0)
   Genes: Pseudomonas_E_yamanorum_MAG_01__testmultiplegenomes.RAST.CDS.2391

13. protoheme IX farnesyltransferase, EC 2.5.1.-
   H2O + Heme + Farnesyldiphosphate => PPi + H+ + hemeO  (cytosol_0)
   Genes: Pseudomonas_E_yamanorum_MAG_01__testmultiplegenomes.RAST.CDS.3337

14. Fe(II):oxygen oxidoreductase, EC 1.16.3.1
   O2 + 4 H+ + 4 Fe2+ => 2 H2O + 4 fe3  (cytosol_0)
   Genes: Pseudomonas_E_yamanorum_MAG_01__testmultiplegenomes.RAST.CDS.238

15. ATP:cobinamide Cobeta-adenosyltransferase, EC 2.5.1.17
   ATP + H+ + Cobinamide => Triphosphate + Adenosyl cobinamide  (cytosol_0)
   Genes: Pseudomonas_E_yamanorum_MAG_01__testmultiplegenomes.RAST.CDS.601 or Pseudomonas_E_yamanorum_MAG_01__testmultiplegenomes.RAST.CDS.289 or Pseudomonas_E_yamanorum_MAG_01__testmultiplegenomes.RAST.CDS.289

16. Adenosyl cobinamide kinase, EC 2.7.1.156
   Adenosyl cobinamide + ATP => Adenosyl cobinamide phosphate + ADP + H+  (cytosol_0)
   Genes: unknown gene

17. Adenosyl cobinamide phosphate guanyltransferase, EC 2.7.7.62
   Adenosyl cobinamide phosphate + GTP => Adenosylcobinamide-GDP + H+ + PPi  (cytosol_0)
   Genes: unknown gene

18. Adenosylcobalamin 5'-phosphate synthase, EC 2.7.8.26
   alpha-Ribazole + Adenosylcobinamide-GDP <=> H+ + GMP + Calomide  (cytosol_0)
   Genes: Pseudomonas_E_yamanorum_MAG_01__testmultiplegenomes.RAST.CDS.235

19. ATP:cob(I)alamin Co-beta-adenosyltransferase, EC 2.5.1.17
   ATP + Cbl => Calomide + Triphosphate  (cytosol_0)
   Genes: Pseudomonas_E_yamanorum_MAG_01__testmultiplegenomes.RAST.CDS.601 or Pseudomonas_E_yamanorum_MAG_01__testmultiplegenomes.RAST.CDS.289

20. Precorrin 8X 11,12-methylmutase, EC 5.4.1.2, 5.4.99.61
   3 H+ + Precorrin 8 <=> Hydrogenobyrinate  (cytosol_0)
   Genes: Pseudomonas_E_yamanorum_MAG_01__testmultiplegenomes.RAST.CDS.3501

21. Nicotinate nucleotide dimethylbenzimidazole phospho D ribosyltransferase, EC 2.4.2.21
   Dimethylbenzimidazole + Nicotinate ribonucleotide => alpha-Ribazole 5'-phosphate + H+ + Niacin  (cytosol_0)
   Genes: unknown gene

22. alpha-ribazole 5-phosphate phosphatase, EC 3.1.3.73
   H2O + alpha-Ribazole 5'-phosphate => Phosphate + alpha-Ribazole  (cytosol_0)
   Genes: Pseudomonas_E_yamanorum_MAG_01__testmultiplegenomes.RAST.CDS.234

Genes: Pseudomonas_E_yamanorum_MAG_01__testmultiplegenomes.RAST.CDS.2391, Pseudomonas_E_yamanorum_MAG_01__testmultiplegenomes.RAST.CDS.437, Pseudomonas_E_yamanorum_MAG_01__testmultiplegenomes.RAST.CDS.3502, Pseudomonas_E_yamanorum_MAG_01__testmultiplegenomes.RAST.CDS.3500, Pseudomonas_E_yamanorum_MAG_01__testmultiplegenomes.RAST.CDS.601, Pseudomonas_E_yamanorum_MAG_01__testmultiplegenomes.RAST.CDS.289, Pseudomonas_E_yamanorum_MAG_01__testmultiplegenomes.RAST.CDS.3337, Pseudomonas_E_yamanorum_MAG_01__testmultiplegenomes.RAST.CDS.1483, Pseudomonas_E_yamanorum_MAG_01__testmultiplegenomes.RAST.CDS.1573, Pseudomonas_E_yamanorum_MAG_01__testmultiplegenomes.RAST.CDS.2968, Pseudomonas_E_yamanorum_MAG_01__testmultiplegenomes.RAST.CDS.1129, Pseudomonas_E_yamanorum_MAG_01__testmultiplegenomes.RAST.CDS.234, Pseudomonas_E_yamanorum_MAG_01__testmultiplegenomes.RAST.CDS.235, Pseudomonas_E_yamanorum_MAG_01__testmultiplegenomes.RAST.CDS.3499, Pseudomonas_E_yamanorum_MAG_01__testmultiplegenomes.RAST.CDS.238, Pseudomonas_E_yamanorum_MAG_01__testmultiplegenomes.RAST.CDS.3501